Gut microbiome atlas model msp_0144: Pyruvate metabolism
Organism: [Clostridium] sp. CAG:138 (metagenomic species pangenome msp_0144)
12 reactions.
The model file names no subsystems; reactions are grouped by the subsystem or pathway that their identifiers have in BiGG, VMH, KEGG or MetaCyc, so a group may be only a fragment of its pathway.

- PPi + AMP + Phosphoenolpyruvate => ATP + Phosphate + Pyruvate + H+ in the cytosol. ATP:pyruvate,orthophosphate phosphotransferase (EC 2.7.9.1), no gene assigned.
- CoA + Pyruvate => Acetyl-CoA + Formate in the cytosol. Acetyl-CoA:formate C-acetyltransferase (EC 2.3.1.54), no gene assigned.
- Acetyl-CoA + Propionate <=> Acetate + Propionyl-CoA in the cytosol. Acetyl-CoA:propanoate CoA-transferase (EC 2.8.3.1), no gene assigned.
- NAD + L-Malate <=> NADH + CO2 + Pyruvate in the cytosol. (S)-Malate:NADP+ oxidoreductase(oxaloacetate-decarboxylating) (EC 1.1.1.38, 1.1.1.39, 1.1.1.40, 4.1.1.3), no gene assigned.
- NADP + L-Malate <=> NADPH + CO2 + Pyruvate in the cytosol. (S)-Malate:NADP+ oxidoreductase(oxaloacetate-decarboxylating) (EC 1.1.1.38, 1.1.1.39, 1.1.1.40, 4.1.1.3), no gene assigned.
- Oxaloacetate + H+ => CO2 + Pyruvate in the cytosol. Oxaloacetate carboxy-lyase (EC 4.1.1.3), no gene assigned.
- CoA + Acetyl adenylate => AMP + Acetyl-CoA in the cytosol. Acetyl adenylate:CoA ligase (AMP-forming) (EC 6.2.1.1), no gene assigned.
- PPi + Acetyl adenylate => ATP + Acetate + H+ in the cytosol. Acetate:CoA ligase (AMP-forming) (EC 6.2.1.1), no gene assigned.
- H2O + (R)-S-Lactoylglutathione => GSH + H+ + D-Lactate in the cytosol. S-(2-Hydroxyacyl)glutathione hydrolase (EC 3.1.2.6), no gene assigned.
- 2 Cytochrome c3+ + D-Lactate => Pyruvate + 2 H+ + 2 Cytochrome c2+ in the cytosol. (R)-Lactate:ferricytochrome-c 2-oxidoreductase (EC 1.1.2.4, 1.1.2.5), no gene assigned.
- (R)-S-Lactoylglutathione => GSH + 2-Oxopropanal in the cytosol. (R)-S-Lactoylglutathione methylglyoxal-lyase (isomerizing) (EC 4.4.1.5), no gene assigned.
- NADH + H+ + 2-Oxopropanal => NAD + D-Lactaldehyde in the cytosol. (R)-Lactaldehyde:NAD+ oxidoreductase (EC 1.1.1.78, 1.1.1.79, 1.1.1.21), no gene assigned.